One subsystem of nies144 (asaldivar93/haematococcus_lacustris), a genome-scale metabolic model of an organism or community that the file does not name: 4 reactions.

reaction | equation | compartment | EC | gene rule | PMID
Lactose galactohydrolase | H2O + Lactose → D-Galactose + alpha-D-glucose | chloroplast | 3.2.1.108, 3.2.1.23 | - | -
galactose oxidase | D-Galactose + O2 → Hydrogen peroxide + galctn-D | cytoplasm | 1.1.3.9 | - | -
1-alpha-D-Galactosyl-myo-inositol:sucrose | 1-alpha-D-Galactosyl-myo-inositol + Sucrose → myo-Inositol | cytoplasm | 2.4.1.82 | - | -
inositol 3-alpha-galactosyltransferase | myo-Inositol + UDP-galactose → 1-alpha-D-Galactosyl-myo-inositol + H+ + UDP | cytoplasm | 2.4.1.123 | - | -

Subsystem: G_Galactose metabolism